Transport, Inner Membrane in an organism or community that the file does not name (part 2 of 2)
Subsystem of SRR9274816.asm1 (Gibbons-Lab/2021_microbiome_course_data), a genome-scale metabolic model of an organism or community that the file does not name. It holds 202 reactions and 94 genes.
The model file names no subsystems; reactions are grouped by the subsystem or pathway that their identifiers have in BiGG, VMH, KEGG or MetaCyc, so a group may be only a fragment of its pathway.

reaction | equation | compartment | EC | gene rule | PMID
Phosphatidate transport via ABC system (n-C14:1, periplasm) | ATP [cytosol] + H2O [cytosol] + 1,2-ditetradec-7-enoyl-sn-glycerol 3-phosphate [cytosol] -> ADP [cytosol] + H+ [cytosol] + 1,2-ditetradec-7-enoyl-sn-glycerol 3-phosphate [periplasm] + Phosphate [cytosol] | several | - | k141_28_13 | -
Phosphatidate transport via ABC system (n-C16:0, periplasm) | ATP [cytosol] + H2O [cytosol] + 1,2-dihexadecanoyl-sn-glycerol 3-phosphate [cytosol] -> ADP [cytosol] + H+ [cytosol] + 1,2-dihexadecanoyl-sn-glycerol 3-phosphate [periplasm] + Phosphate [cytosol] | several | - | k141_28_13 | -
Phosphatidate transport via ABC system (n-C16:1, periplasm) | ATP [cytosol] + H2O [cytosol] + 1,2-dihexadec-9-enoyl-sn-glycerol 3-phosphate [cytosol] -> ADP [cytosol] + H+ [cytosol] + 1,2-dihexadec-9-enoyl-sn-glycerol 3-phosphate [periplasm] + Phosphate [cytosol] | several | - | k141_28_13 | -
Phosphatidate transport via ABC system (n-C18:0, periplasm) | ATP [cytosol] + H2O [cytosol] + 1,2-dioctadecanoyl-sn-glycerol 3-phosphate [cytosol] -> ADP [cytosol] + H+ [cytosol] + 1,2-dioctadecanoyl-sn-glycerol 3-phosphate [periplasm] + Phosphate [cytosol] | several | - | k141_28_13 | -
Phosphatidate transport via ABC system (n-C18:1, periplasm) | ATP [cytosol] + H2O [cytosol] + 1,2-dioctadec-11-enoyl-sn-glycerol 3-phosphate [cytosol] -> ADP [cytosol] + H+ [cytosol] + 1,2-dioctadec-11-enoyl-sn-glycerol 3-phosphate [periplasm] + Phosphate [cytosol] | several | - | k141_28_13 | -
Phenylacetic acid transport via sodium symport MSF | Sodium [periplasm] + Phenylacetic acid [periplasm] <-> Sodium [cytosol] + Phenylacetic acid [cytosol] | several | - | - | -
Phosphatidylethanolamine transport via ABC system (n-C12:0, periplasm) | ATP [cytosol] + H2O [cytosol] + Phosphatidylethanolamine (didodecanoyl, n-C12:0) [cytosol] -> ADP [cytosol] + H+ [cytosol] + Phosphatidylethanolamine (didodecanoyl, n-C12:0) [periplasm] + Phosphate [cytosol] | several | - | k141_28_13 | -
Phosphatidylethanolamine transport via ABC system (n-C14:0, periplasm) | ATP [cytosol] + H2O [cytosol] + Phosphatidylethanolamine (ditetradecanoyl, n-C14:0) [cytosol] -> ADP [cytosol] + H+ [cytosol] + Phosphatidylethanolamine (ditetradecanoyl, n-C14:0) [periplasm] + Phosphate [cytosol] | several | - | k141_28_13 | -
Phosphatidylethanolamine transport via ABC system (n-C14:1, periplasm) | ATP [cytosol] + H2O [cytosol] + Phosphatidylethanolamine (ditetradec-7-enoyl, n-C14:1) [cytosol] -> ADP [cytosol] + H+ [cytosol] + Phosphatidylethanolamine (ditetradec-7-enoyl, n-C14:1) [periplasm] + Phosphate [cytosol] | several | - | k141_28_13 | -
Phosphatidylethanolamine transport via ABC system (n-C16:0, periplasm) | ATP [cytosol] + H2O [cytosol] + Phosphatidylethanolamine (dihexadecanoyl, n-C16:0) [cytosol] -> ADP [cytosol] + H+ [cytosol] + Phosphatidylethanolamine (dihexadecanoyl, n-C16:0) [periplasm] + Phosphate [cytosol] | several | - | k141_28_13 | -
Phosphatidylethanolamine transport via ABC system (n-C16:1, periplasm) | ATP [cytosol] + H2O [cytosol] + Phosphatidylethanolamine (dihexadec-9enoyl, n-C16:1) [cytosol] -> ADP [cytosol] + H+ [cytosol] + Phosphatidylethanolamine (dihexadec-9enoyl, n-C16:1) [periplasm] + Phosphate [cytosol] | several | - | k141_28_13 | -
Phosphatidylethanolamine transport via ABC system (n-C18:0, periplasm) | ATP [cytosol] + H2O [cytosol] + Phosphatidylethanolamine (dioctadecanoyl, n-C18:0) [cytosol] -> ADP [cytosol] + H+ [cytosol] + Phosphatidylethanolamine (dioctadecanoyl, n-C18:0) [periplasm] + Phosphate [cytosol] | several | - | k141_28_13 | -
Phosphatidylethanolamine transport via ABC system (n-C18:1, periplasm) | ATP [cytosol] + H2O [cytosol] + Phosphatidylethanolamine (dioctadec-11-enoyl, n-C18:1) [cytosol] -> ADP [cytosol] + H+ [cytosol] + Phosphatidylethanolamine (dioctadec-11-enoyl, n-C18:1) [periplasm] + Phosphate [cytosol] | several | - | k141_28_13 | -
Phosphatidylglycerol transport via ABC system (n-C12:0, periplasm) | ATP [cytosol] + H2O [cytosol] + Phosphatidylglycerol (didodecanoyl, n-C12:0) [cytosol] -> ADP [cytosol] + H+ [cytosol] + Phosphatidylglycerol (didodecanoyl, n-C12:0) [periplasm] + Phosphate [cytosol] | several | - | k141_28_13 | -
Phosphatidylglycerol transport via ABC system (n-C14:0, periplasm) | ATP [cytosol] + H2O [cytosol] + Phosphatidylglycerol (ditetradecanoyl, n-C14:0) [cytosol] -> ADP [cytosol] + H+ [cytosol] + Phosphatidylglycerol (ditetradecanoyl, n-C14:0) [periplasm] + Phosphate [cytosol] | several | - | k141_28_13 | -
Phosphatidylglycerol transport via ABC system (n-C14:1, periplasm) | ATP [cytosol] + H2O [cytosol] + Phosphatidylglycerol (ditetradec-7-enoyl, n-C14:1) [cytosol] -> ADP [cytosol] + H+ [cytosol] + Phosphatidylglycerol (ditetradec-7-enoyl, n-C14:1) [periplasm] + Phosphate [cytosol] | several | - | k141_28_13 | -
Phosphatidylglycerol transport via ABC system (n-C16:0, periplasm) | ATP [cytosol] + H2O [cytosol] + Phosphatidylglycerol (dihexadecanoyl, n-C16:0) [cytosol] -> ADP [cytosol] + H+ [cytosol] + Phosphatidylglycerol (dihexadecanoyl, n-C16:0) [periplasm] + Phosphate [cytosol] | several | - | k141_28_13 | -
Phosphatidylglycerol transport via ABC system (n-C16:1, periplasm) | ATP [cytosol] + H2O [cytosol] + Phosphatidylglycerol (dihexadec-9-enoyl, n-C16:1) [cytosol] -> ADP [cytosol] + H+ [cytosol] + Phosphatidylglycerol (dihexadec-9-enoyl, n-C16:1) [periplasm] + Phosphate [cytosol] | several | - | k141_28_13 | -
Phosphatidylglycerol transport via ABC system (n-C18:0, periplasm) | ATP [cytosol] + H2O [cytosol] + Phosphatidylglycerol (dioctadecanoyl, n-C18:0) [cytosol] -> ADP [cytosol] + H+ [cytosol] + Phosphatidylglycerol (dioctadecanoyl, n-C18:0) [periplasm] + Phosphate [cytosol] | several | - | k141_28_13 | -
Phosphatidylglycerol transport via ABC system (n-C18:1, periplasm) | ATP [cytosol] + H2O [cytosol] + Phosphatidylglycerol (dioctadec-11-enoyl, n-C18:1) [cytosol] -> ADP [cytosol] + H+ [cytosol] + Phosphatidylglycerol (dioctadec-11-enoyl, n-C18:1) [periplasm] + Phosphate [cytosol] | several | - | k141_28_13 | -
Phosphatidylglycerophosphate transport via ABC system (n-C12:0, periplasm) | ATP [cytosol] + H2O [cytosol] + Phosphatidylglycerophosphate (didodecanoyl, n-C12:0) [cytosol] -> ADP [cytosol] + H+ [cytosol] + Phosphatidylglycerophosphate (didodecanoyl, n-C12:0) [periplasm] + Phosphate [cytosol] | several | - | k141_28_13 | -
Phosphatidylglycerophosphate transport via ABC system (n-C14:0, periplasm) | ATP [cytosol] + H2O [cytosol] + Phosphatidylglycerophosphate (ditetradecanoyl, n-C14:0) [cytosol] -> ADP [cytosol] + H+ [cytosol] + Phosphatidylglycerophosphate (ditetradecanoyl, n-C14:0) [periplasm] + Phosphate [cytosol] | several | - | k141_28_13 | -
Phosphatidylglycerophosphate transport via ABC system (n-C14:1, periplasm) | ATP [cytosol] + H2O [cytosol] + Phosphatidylglycerophosphate (ditetradec-7-enoyl, n-C14:1) [cytosol] -> ADP [cytosol] + H+ [cytosol] + Phosphatidylglycerophosphate (ditetradec-7-enoyl, n-C14:1) [periplasm] + Phosphate [cytosol] | several | - | k141_28_13 | -
Phosphatidylglycerophosphate transport via ABC system (n-C16:0, periplasm) | ATP [cytosol] + H2O [cytosol] + Phosphatidylglycerophosphate (dihexadecanoyl, n-C16:0) [cytosol] -> ADP [cytosol] + H+ [cytosol] + Phosphatidylglycerophosphate (dihexadecanoyl, n-C16:0) [periplasm] + Phosphate [cytosol] | several | - | k141_28_13 | -
Phosphatidylglycerophosphate transport via ABC system (n-C16:1, periplasm) | ATP [cytosol] + H2O [cytosol] + Phosphatidylglycerophosphate (dihexadec-9-enoyl, n-C16:1) [cytosol] -> ADP [cytosol] + H+ [cytosol] + Phosphatidylglycerophosphate (dihexadec-9-enoyl, n-C16:1) [periplasm] + Phosphate [cytosol] | several | - | k141_28_13 | -
Phosphatidylglycerophosphate transport via ABC system (n-C18:0, periplasm) | ATP [cytosol] + H2O [cytosol] + Phosphatidylglycerophosphate (dioctadecanoyl, n-C18:0) [cytosol] -> ADP [cytosol] + H+ [cytosol] + Phosphatidylglycerophosphate (dioctadecanoyl, n-C18:0) [periplasm] + Phosphate [cytosol] | several | - | k141_28_13 | -
Phosphatidylglycerophosphate transport via ABC system (n-C18:1, periplasm) | ATP [cytosol] + H2O [cytosol] + Phosphatidylglycerophosphate (dioctadec-11-enoyl, n-C18:1) [cytosol] -> ADP [cytosol] + H+ [cytosol] + Phosphatidylglycerophosphate (dioctadec-11-enoyl, n-C18:1) [periplasm] + Phosphate [cytosol] | several | - | k141_28_13 | -
Na+/Propionate symporter (periplasm) | Sodium [periplasm] + Propionate (n-C3:0) [periplasm] -> Sodium [cytosol] + Propionate (n-C3:0) [cytosol] | several | - | k141_48_35 | -
L-proline transport via ABC system (periplasm) | ATP [cytosol] + H2O [cytosol] + L-Proline [periplasm] -> ADP [cytosol] + H+ [cytosol] + Phosphate [cytosol] + L-Proline [cytosol] | several | - | k141_28_49 or k141_44_159 or (k141_44_166 and k141_44_87 and k141_44_89) or (k141_44_222 and k141_44_223 and k141_44_224 and k141_44_225 and k141_44_226) | -
L-proline reversible transport via proton symport (periplasm) | H+ [periplasm] + L-Proline [periplasm] -> H+ [cytosol] + L-Proline [cytosol] | several | - | k141_48_88 | -
Na+/Proline-L symporter (periplasm) | Sodium [periplasm] + L-Proline [periplasm] -> Sodium [cytosol] + L-Proline [cytosol] | several | - | k141_48_35 | -
Putrescine transport via ABC system (periplasm) | ATP [cytosol] + H2O [cytosol] + Putrescine [periplasm] -> ADP [cytosol] + H+ [cytosol] + Phosphate [cytosol] + Putrescine [cytosol] | several | 3.6.3.31 | k141_12_12 or k141_29_133 or k141_44_202 or k141_46_43 or k141_50_68 or k141_8_25 | -
Putrescine transport in via proton symport | H+ [periplasm] + Putrescine [periplasm] -> H+ [cytosol] + Putrescine [cytosol] | several | - | k141_44_177 | -
Quinate transport (periplasm) | Quinate [periplasm] <-> Quinate [cytosol] | several | - | - | -
Quinateproton symport transport | H+ [periplasm] + Quinate [periplasm] -> H+ [cytosol] + Quinate [cytosol] | several | - | k141_48_84 | -
R 3 Hydroxy acid transport diffusion C101   periplasm | 3 Hydroxy 4Z decenic acid [periplasm] <-> 3 Hydroxy 4Z decenic acid [cytosol] | several | - | - | -
R 3 Hydroxy acid transport diffusion C80   periplasm | 3 hydroxyoctanoic acid [periplasm] <-> 3 hydroxyoctanoic acid [cytosol] | several | - | - | -
D-ribose transport via ABC system (periplasm) | ATP [cytosol] + H2O [cytosol] + D-Ribose [periplasm] -> ADP [cytosol] + H+ [cytosol] + Phosphate [cytosol] + D-Ribose [cytosol] | several | 3.6.3.17 | k141_44_258 or k141_46_88 or k141_50_81 | -
Salmochelin S4 transport via ABC system periplasm | ATP [cytosol] + H2O [cytosol] + Salmochelin-S4 [cytosol] -> ADP [cytosol] + H+ [cytosol] + Phosphate [cytosol] + Salmochelin-S4 [periplasm] | several | - | k141_28_14 | -
L-serine via sodium symport (periplasm) | Sodium [periplasm] + L-Serine [periplasm] -> Sodium [cytosol] + L-Serine [cytosol] | several | - | k141_44_191 | -
Shikimate transport in via proton symport (periplasm) | H+ [periplasm] + Shikimate [periplasm] -> H+ [cytosol] + Shikimate [cytosol] | several | - | k141_48_84 | -
Sulfite transport via ABC system (periplasm) | ATP [cytosol] + H2O [cytosol] + Sulfite [periplasm] -> ADP [cytosol] + H+ [cytosol] + Phosphate [cytosol] + Sulfite [cytosol] | several | - | k141_44_65 or (k141_28_41 and k141_29_133) | -
Sucrose transport via PEP:Pyr  (periplasm) | Phosphoenolpyruvate [cytosol] + Sucrose [periplasm] -> Pyruvate [cytosol] + Sucrose 6-phosphate [cytosol] | several | - | k141_48_167 | -
L-threonine transport via ABC system (periplasm) | ATP [cytosol] + H2O [cytosol] + L-Threonine [periplasm] -> ADP [cytosol] + H+ [cytosol] + Phosphate [cytosol] + L-Threonine [cytosol] | several | - | k141_44_222 and k141_44_223 and k141_44_224 and k141_44_225 | -
L-threonine  via sodium symport (periplasm) | Sodium [periplasm] + L-Threonine [periplasm] -> Sodium [cytosol] + L-Threonine [cytosol] | several | - | k141_44_191 | -
Trinitrotoluene transport via diffusion  periplasm to cytosol  irreversible | 2 4 6 Trinitrotoluene [periplasm] -> 2 4 6 Trinitrotoluene [cytosol] | several | - | - | -
Trehalose transport via PEP:Pyr PTS (periplasm) | Phosphoenolpyruvate [cytosol] + Trehalose [periplasm] -> Pyruvate [cytosol] + Alpha,alpha'-Trehalose 6-phosphate [cytosol] | several | 2.7.1.69 | k141_15_110 or k141_48_167 | -
UHBZ1t LPAREN pp RPAREN | 4-Hydroxybenzoate [periplasm] + H+ [periplasm] -> 4-Hydroxybenzoate [cytosol] + H+ [cytosol] | several | - | k141_29_81 | -
Uric acid transporter | H+ [periplasm] + Urate [periplasm] -> H+ [cytosol] + Urate [cytosol] | several | - | k141_46_38 | -
Uracil transport in via proton symport (periplasm) | H+ [periplasm] + Uracil [periplasm] -> H+ [cytosol] + Uracil [cytosol] | several | - | k141_44_35 or k141_46_38 | -
Urea transport via facilitate diffusion (periplasm) | Urea [periplasm] <-> Urea [cytosol] | several | - | k141_12_28 | -
Xanthine transport in via proton symport (periplasm) | H+ [periplasm] + Xanthine [periplasm] -> H+ [cytosol] + Xanthine [cytosol] | several | - | k141_44_35 or k141_46_38 | -
Xanthine reversible transport (periplasm) | Xanthine [periplasm] <-> Xanthine [cytosol] | several | - | - | -
D-xylose transport via ABC system (periplasm) | ATP [cytosol] + H2O [cytosol] + D-Xylose [periplasm] -> ADP [cytosol] + H+ [cytosol] + Phosphate [cytosol] + D-Xylose [cytosol] | several | - | k141_50_81 | -
D-xylose transport in via proton symport (periplasm) | H+ [periplasm] + D-Xylose [periplasm] -> H+ [cytosol] + D-Xylose [cytosol] | several | - | k141_20_38 or k141_28_16 or k141_29_193 | -
Autoinducer-2 ABC transporter | ATP [cytosol] + H2O [cytosol] + (2R,4S)-2-methyl-2,3,3,4-tetrahydroxytetrahydrofuran [periplasm] -> ADP [cytosol] + H+ [cytosol] + (2R,4S)-2-methyl-2,3,3,4-tetrahydroxytetrahydrofuran [cytosol] + Phosphate [cytosol] | several | - | k141_46_88 | -
Quorum signal AI-2 exporter | (2R,4S)-2-methyl-2,3,3,4-tetrahydroxytetrahydrofuran [cytosol] -> (2R,4S)-2-methyl-2,3,3,4-tetrahydroxytetrahydrofuran [periplasm] | several | - | - | -
L-arabinose transport via ABC system (periplasm) | L-Arabinose [periplasm] + ATP [cytosol] + H2O [cytosol] -> ADP [cytosol] + L-Arabinose [cytosol] + H+ [cytosol] + Phosphate [cytosol] | several | 3.6.3.17 | k141_46_88 | -
L-arabinose transport via proton antiport (periplasm) | L-Arabinose [cytosol] + H+ [periplasm] -> L-Arabinose [periplasm] + H+ [cytosol] | several | - | k141_29_141 or k141_44_82 | -
L-arabinose transport via proton symport (periplasm) | L-Arabinose [periplasm] + H+ [periplasm] -> L-Arabinose [cytosol] + H+ [cytosol] | several | - | k141_28_16 | -
L-arginine transport via ABC system (periplasm) | L-Arginine [periplasm] + ATP [cytosol] + H2O [cytosol] -> ADP [cytosol] + L-Arginine [cytosol] + H+ [cytosol] + Phosphate [cytosol] | several | 3.6.3.21 | k141_44_194 or (k141_44_194 and k141_44_86) or (k141_44_194 and k141_44_91) or (k141_44_86 and k141_46_43) or (k141_44_86 and k141_50_81) or (k141_44_88 and k141_46_43) or (k141_44_166 and k141_44_87 and k141_44_89) or (k141_44_167 and k141_44_195 and k141_50_81) or (k141_44_194 and k141_44_195 and k141_44_88) or (k141_33_92 and k141_44_167 and k141_44_86 and k141_50_81) | -
L-arginine transport out via proton antiport (cytoplasm to periplasm) | L-Arginine [cytosol] + H+ [periplasm] -> L-Arginine [periplasm] + H+ [cytosol] | several | - | - | -
L lysine transport in via proton symport  periplasm | L-Arginine [periplasm] + H+ [periplasm] -> L-Arginine [cytosol] + H+ [cytosol] | several | - | k141_12_134 | -
Cadmium (Cd+2) transport out via proton antiport (periplasm) | Cadmium [cytosol] + H+ [periplasm] + Potassium [periplasm] -> Cadmium [periplasm] + H+ [cytosol] + Potassium [cytosol] | several | - | k141_29_126 | -
Ammonium transport out via K+ antiport (periplasm) | Potassium [cytosol] + Ammonium [periplasm] -> Potassium [periplasm] + Ammonium [cytosol] | several | - | k141_48_119 | -
Cobalt transport out via proton antiporter (periplasm) | Co2+ [cytosol] + H+ [periplasm] + Potassium [periplasm] -> Co2+ [periplasm] + H+ [cytosol] + Potassium [cytosol] | several | - | k141_29_126 | -
Nickel transport out via antiport (periplasm) | H+ [periplasm] + Potassium [periplasm] + Nickel [cytosol] -> H+ [cytosol] + Potassium [cytosol] + Nickel [periplasm] | several | - | k141_29_126 | -
Zinc transport out via antiport (periplasm) | H+ [periplasm] + Potassium [periplasm] + Zinc [cytosol] -> H+ [cytosol] + Potassium [cytosol] + Zinc [periplasm] | several | - | k141_29_126 | -
Choline transport via ABC system (periplasm) | ATP [cytosol] + Choline [periplasm] + H2O [cytosol] -> ADP [cytosol] + Choline [cytosol] + H+ [cytosol] + Phosphate [cytosol] | several | - | k141_44_202 or k141_46_103 | -
Choline transport via proton antiport (periplasm) | Choline [cytosol] + H+ [periplasm] -> Choline [periplasm] + H+ [cytosol] | several | - | - | -
D-carnitine transport via ABC system (periplasm) | ATP [cytosol] + D-Carnitine [periplasm] + H2O [cytosol] -> ADP [cytosol] + D-Carnitine [cytosol] + H+ [cytosol] + Phosphate [cytosol] | several | - | k141_28_49 | -
L-carnitine/D-carnitine antiporter (periplasm) | D-Carnitine [cytosol] + L-Carnitine [periplasm] -> D-Carnitine [periplasm] + L-Carnitine [cytosol] | several | - | - | -
Chromate transport via ABC system (periplasm) | ATP [cytosol] + Chromate [periplasm] + H2O [cytosol] -> ADP [cytosol] + Chromate [cytosol] + H+ [cytosol] + Phosphate [cytosol] | several | - | k141_44_65 or (k141_28_41 and k141_29_133) | -
Chromate transport out via proton antiport (cytoplasm to periplasm) | Chromate [cytosol] + H+ [periplasm] -> Chromate [periplasm] + H+ [cytosol] | several | - | - | -
L-cysteine export via ABC system (cytoplasm to periplasm) | ATP [cytosol] + L-Cysteine [cytosol] + H2O [cytosol] -> ADP [cytosol] + L-Cysteine [periplasm] + H+ [cytosol] + Phosphate [cytosol] | several | 3.6.3.21 | k141_45_8 or k141_48_98 or (k141_20_35 and k141_45_8) | -
L-cysteine uptake via ABC system (periplasm) | ATP [cytosol] + L-Cysteine [periplasm] + H2O [cytosol] -> ADP [cytosol] + L-Cysteine [cytosol] + H+ [cytosol] + Phosphate [cytosol] | several | 3.6.3.21 | (k141_44_165 and k141_44_91) or (k141_44_164 and k141_44_165 and k141_44_91) | -
D-arabinose transport via proton symport (periplasm) | D Arabinose [periplasm] + H+ [periplasm] -> D Arabinose [cytosol] + H+ [cytosol] | several | - | k141_28_16 | -
D-arabinose transport via proton antiport (periplasm) | D Arabinose [cytosol] + H+ [periplasm] -> D Arabinose [periplasm] + H+ [cytosol] | several | - | - | -
Glycine betaine transport via ABC system (periplasm) | ATP [cytosol] + Glycine betaine [periplasm] + H2O [cytosol] -> ADP [cytosol] + Glycine betaine [cytosol] + H+ [cytosol] + Phosphate [cytosol] | several | - | k141_44_202 or k141_46_103 | -
Glycine betaine transport via proton antiport (periplasm) | Glycine betaine [cytosol] + H+ [periplasm] -> Glycine betaine [periplasm] + H+ [cytosol] | several | - | - | -
Glycine transport in via proton symport (periplasm) | Glycine [periplasm] + H+ [periplasm] -> Glycine [cytosol] + H+ [cytosol] | several | - | k141_48_92 | -
Glycine transport via facillitated diffusion | Glycine [cytosol] <-> Glycine [periplasm] | several | - | k141_12_28 | -
Glutathione export via ABC system (cytoplasm to periplasm) | ATP [cytosol] + Reduced glutathione [cytosol] + H2O [cytosol] -> ADP [cytosol] + Reduced glutathione [periplasm] + H+ [cytosol] + Phosphate [cytosol] | several | - | k141_28_13 or k141_45_8 or k141_48_98 or (k141_20_35 and k141_45_8) | -
Reduced glutathione via ABC system (periplasm) | ATP [cytosol] + Reduced glutathione [periplasm] + H2O [cytosol] -> ADP [cytosol] + Reduced glutathione [cytosol] + H+ [cytosol] + Phosphate [cytosol] | several | - | (k141_29_102 and k141_29_70 and k141_29_71) or (k141_12_53 and k141_29_102 and k141_29_70 and k141_29_71) or (k141_29_102 and k141_29_70 and k141_29_71 and k141_29_72) | -
Lactose transport via proton aniport (periplasm) | H+ [periplasm] + Lactose [cytosol] -> H+ [cytosol] + Lactose [periplasm] | several | - | k141_29_141 or k141_44_82 | -
Lactose transport via proton symport (periplasm) | H+ [periplasm] + Lactose [periplasm] -> H+ [cytosol] + Lactose [cytosol] | several | - | k141_29_184 | -
Melibiose transport in via symport (periplasm) | H+ [periplasm] + Melibiose [periplasm] -> H+ [cytosol] + Melibiose [cytosol] | several | - | k141_20_38 | -
Melibiose transport in via antiport (periplasm) | H+ [periplasm] + Melibiose [cytosol] -> H+ [cytosol] + Melibiose [periplasm] | several | - | k141_29_141 or k141_44_82 | -
Manganese transport in via permease (no H+) | Manganese [cytosol] -> Manganese [periplasm] | several | - | k141_12_57 | -
Manganese (Mn+2) transport in via proton symport (periplasm) | H+ [periplasm] + Manganese [periplasm] -> H+ [cytosol] + Manganese [cytosol] | several | - | k141_45_19 or k141_49_39 | -
Protoheme transport via ABC system  periplasm to cytosol | ATP [cytosol] + H2O [cytosol] + Protoheme [periplasm] -> ADP [cytosol] + H+ [cytosol] + Protoheme [cytosol] + Phosphate [cytosol] | several | - | k141_46_88 | -
Protoheme transport via ABC system (periplasm) | ATP [cytosol] + H2O [cytosol] + Protoheme [cytosol] -> ADP [cytosol] + H+ [cytosol] + Protoheme [periplasm] + Phosphate [cytosol] | several | 3.6.3.41 | - | -
L-phenylalanine reversible transport via proton symport (periplasm) | H+ [periplasm] + L-Phenylalanine [periplasm] -> H+ [cytosol] + L-Phenylalanine [cytosol] | several | - | k141_48_68 or k141_48_88 | -
L-phenylalanine transport out (periplasm) | L-Phenylalanine [cytosol] -> L-Phenylalanine [periplasm] | several | - | k141_48_68 | -
Spermidine transport via ABC system (periplasm) | ATP [cytosol] + H2O [cytosol] + Spermidine [periplasm] -> ADP [cytosol] + H+ [cytosol] + Phosphate [cytosol] + Spermidine [cytosol] | several | 3.6.3.31 | k141_44_202 or k141_46_43 or k141_8_25 | -
Spermidine transport out via proton antiport (periplasm) | H+ [periplasm] + Spermidine [cytosol] -> H+ [cytosol] + Spermidine [periplasm] | several | - | - | -
L-tryptophan reversible transport via proton symport (periplasm) | H+ [periplasm] + L-Tryptophan [periplasm] -> H+ [cytosol] + L-Tryptophan [cytosol] | several | - | k141_48_68 or k141_48_88 | -
L-tryptophan transport out (periplasm) | L-Tryptophan [cytosol] -> L-Tryptophan [periplasm] | several | - | k141_48_68 | -
L-tyrosine reversible transport via proton symport (periplasm) | H+ [periplasm] + L-Tyrosine [periplasm] -> H+ [cytosol] + L-Tyrosine [cytosol] | several | - | k141_48_68 or k141_48_88 | -
L-tyrosine transport out (periplasm) | L-Tyrosine [cytosol] -> L-Tyrosine [periplasm] | several | - | k141_48_68 | -
L-valine transport via ABC system (periplasm) | ATP [cytosol] + H2O [cytosol] + L-Valine [periplasm] -> ADP [cytosol] + H+ [cytosol] + Phosphate [cytosol] + L-Valine [cytosol] | several | - | (k141_44_166 and k141_44_87 and k141_44_89) or (k141_44_222 and k141_44_223 and k141_44_224 and k141_44_225) | -
L-valine transport out via proton antiport (periplasm) | H+ [periplasm] + L-Valine [cytosol] -> H+ [cytosol] + L-Valine [periplasm] | several | - | - | -